Primary amine metabolism in Salmonella enterica subsp enterica serovar Typhi str CR0044
Subsystem of AGORA2 Salmonella enterica subsp enterica serovar Typhi str CR0044, a genome-scale metabolic model of Salmonella enterica subsp enterica serovar Typhi str CR0044, version 2.01. It holds 3 reactions and 4 genes.

1. Octopamine hydro-lyase (deaminating) (OPMNHL)
   p-Hydroxyphenylethanolamine <=> (4-hydroxyphenyl)acetaldehyde + Ammonium  (cytosol)
   Genes: WP_001530644.1 or Y3Y_RS0112480

2. NADH:trimethylamine-N-oxide oxidoreductase, irreversible (FTMAORi)
   FAD + H2O + trimethylamine => FADH2 + H+ + Trimethylamine N-oxide  (cytosol)
   Genes: WP_000790669.1 or Y3Y_RS0105625

3. NADH:trimethylamine-N-oxide oxidorductase, irreversible (NTMAORi)
   2 H+ + NADH + Trimethylamine N-oxide => H2O + NAD+ + trimethylamine  (cytosol)
   Genes: Y3Y_RS0105625 or WP_000790669.1